AGORA2 Enterococcus raffinosus NBRC 100492: Phenylalanine metabolism
Organism: Enterococcus raffinosus NBRC 100492
9 reactions and 13 genes.

- D-Erythrose 4-phosphate + H2O + Phosphoenolpyruvate => 2-Dehydro-3-deoxy-D-arabino-heptonate 7-phosphate + phosphate in the cytosol. 3-deoxy-D-arabino-heptulosonate 7-phosphate synthetase (EC 4.1.2.15), encoded by ER1_RS19485 and unknown genes. MetaNetX MNXR1486.
- 2-Dehydro-3-deoxy-D-arabino-heptonate 7-phosphate => 3-Dehydroquinate + phosphate in the cytosol. 3-dehydroquinate synthase (EC 4.2.3.4), encoded by ER1_RS19480. MetaNetX MNXR1594.
- 3-Dehydroquinate => 3-Dehydroshikimate + H2O in the cytosol. 3-dehydroquinate dehydratase, irreversible (EC 4.2.1.10), encoded by (ER1_RS15335 or ER1_RS13100) or ER1_RS00170. MetaNetX MNXR55233.
- 3-Dehydroshikimate + H+ + NADPH <=> NADP+ + Shikimate in the cytosol. shikimate dehydrogenase (EC 1.1.1.25), encoded by ER1_RS15330 or ER1_RS19490 or ER1_RS17575. MetaNetX MNXR55917.
- ATP + Shikimate => ADP + H+ + Shikimate 5-phosphate in the cytosol. shikimate kinase (EC 2.7.1.71), encoded by ER1_RS20265. MetaNetX MNXR4842.
- Phosphoenolpyruvate + Shikimate 5-phosphate <=> 5-O-(1-Carboxyvinyl)-3-phosphoshikimate + phosphate in the cytosol. 3-phosphoshikimate 1-carboxyvinyltransferase (EC 2.5.1.19), encoded by ER1_RS19465. MetaNetX MNXR4464.
- 5-O-(1-Carboxyvinyl)-3-phosphoshikimate => chorismate + phosphate in the cytosol. chorismate synthase (EC 4.2.3.5), encoded by ER1_RS19475. MetaNetX MNXR1160.
- 2-Oxoglutarate + L-phenylalanine <=> L-glutamate + keto-phenylpyruvate in the cytosol. Phenylalanine Transaminase (EC 2.6.1.1, 2.6.1.42, 2.6.1.5, 2.6.1.57, 2.6.1.58, 2.6.1.9), encoded by unknown gene and ER1_RS04935. Rhea 25155; KEGG R00694; MetaNetX MNXR102631.
- H+ + Prephenate => CO2 + H2O + keto-phenylpyruvate in the cytosol. prephenate dehydratase (EC 4.2.1.51), encoded by ER1_RS20270. MetaNetX MNXR4404.

Genes: ER1_RS19475, ER1_RS19485, ER1_RS19480, ER1_RS15335, ER1_RS13100, ER1_RS00170, ER1_RS04935, ER1_RS20270, ER1_RS19465, ER1_RS15330, ER1_RS19490, ER1_RS17575, ER1_RS20265